TCA cycle VII (acetate-producers) in Enterococcus faecalis
Subsystem of KB1 (AGStecher/OMM12-Resource), a genome-scale metabolic model of Enterococcus faecalis. It holds 7 reactions.

1. Isocitrate:NADP+ oxidoreductase (decarboxylating) (rxn00198_c0), EC 1.1.1.42
   NADP + Isocitrate -> CO2 + 2-Oxoglutarate + NADPH  (cytosol)

2. Isocitrate:NADP+ oxidoreductase (decarboxylating) (rxn01387_c0), EC 1.1.1.42
   NADP + Isocitrate <-> H+ + NADPH + Oxalosuccinate  (cytosol)

3. oxalosuccinate carboxy-lyase (2-oxoglutarate-forming) (rxn00199_c0), EC 1.1.1.42
   H+ + Oxalosuccinate -> CO2 + 2-Oxoglutarate  (cytosol)

4. Isocitrate:NADP+ oxidoreductase (rxn15278_c0), EC 1.1.1.42
   NADP + D-threo-Isocitric acid <-> H+ + NADPH + Oxalosuccinate  (cytosol)

5. Isocitrate:NADP+ oxidoreductase (rxn15279_c0), EC 1.1.1.42
   NADP + D-erythro-Isocitric acid <-> H+ + NADPH + Oxalosuccinate  (cytosol)

6. Isocitrate:NADP+ oxidoreductase (decarboxylating) (rxn15022_c0), EC 1.1.1.42
   NADP + D-threo-Isocitric acid -> CO2 + 2-Oxoglutarate + NADPH  (cytosol)

7. Isocitrate:NADP+ oxidoreductase (decarboxylating) (rxn15023_c0), EC 1.1.1.42
   NADP + D-erythro-Isocitric acid -> CO2 + 2-Oxoglutarate + NADPH  (cytosol)